filtered-Reactions.tbl (DriesClose/Validation-PaRMMoSaHN): pinoresinol degradation
Organism: an organism or community that the file does not name
5 reactions and 3 genes.

1. 3-oxoadipate:NAD+ oxidoreductase (rxn02141_c0), EC 1.3.1.32
   H+ + NADH + Maleylacetate => NAD + 3-Oxoadipate  (cytosol)
   Genes: EGBHEG_04120 or EGBHEG_26430 or EGBHEG_26450

2. 3-oxoadipate:NADP+ oxidoreductase (rxn02142_c0), EC 1.3.1.32
   H+ + NADPH + Maleylacetate => NADP + 3-Oxoadipate  (cytosol)
   Genes: EGBHEG_04120 or EGBHEG_26430 or EGBHEG_26450

3. vanillin:NAD oxidoreductase (rxn03969_c0), EC 1.2.1.67
   H2O + NAD + Vanillin => 2 H+ + NADH + Vanillate  (cytosol)
   Genes: EGBHEG_04120 or EGBHEG_26430 or EGBHEG_26450

4. Vanillin: NAD oxidoreductase (34dhbald) (rxn12681_c0), EC 1.2.1.67
   H2O + NAD + Protocatechualdehyde <=> H+ + NADH + Protocatechuate  (cytosol)
   Genes: EGBHEG_04120 or EGBHEG_26430 or EGBHEG_26450

5. maleylacetate reductase (rxn16086_c0), EC 1.3.1.32
   H+ + NADH + 5-Methylmaleylacetate => NAD + 2-Methyl-3-oxoadipate  (cytosol)
   Genes: EGBHEG_04120 or EGBHEG_26430 or EGBHEG_26450

Genes: EGBHEG_04120, EGBHEG_26430, EGBHEG_26450